One subsystem of L_lactis_NZ9000 (DriesClose/Validation-PaRMMoSaHN), a genome-scale metabolic model of an organism or community that the file does not name: 9 reactions and 7 genes.

1. (S)-Lactate:NAD+ oxidoreductase, EC 1.1.1.27
   NAD + L-Lactate ⇌ H+ + Pyruvate + NADH  (cytosol)
   Genes: KDHFCO_02065 or KDHFCO_02475 or KDHFCO_05870 or KDHFCO_07460

2. Pyruvate:carbon-dioxide ligase (ADP-forming), EC 6.4.1.1
   Pyruvate + ATP + H2CO3 → Phosphate + H+ + ADP + Oxaloacetate  (cytosol)
   Genes: KDHFCO_03370

3. (S)-malate hydro-lyase (fumarate-forming), EC 4.2.1.2
   L-Malate ⇌ H2O + Fumarate  (cytosol)

4. fumarate reductase, EC 1.3.5.1
   Fumarate + Menaquinol 8 → Succinate + Menaquinone 8  (cytosol)
   Genes: KDHFCO_02040

5. succinate dehydrogenase (menaquinol 7:0 proton), EC 1.3.5.1
   Fumarate [cytosol] + mql7 [extracellular space] ⇌ Succinate [cytosol] + Menaquinone 7 [extracellular space]
   Genes: KDHFCO_02040

6. fumarate reductase, EC 1.3.5.1
   Fumarate + 2-Demethylmenaquinol 8 → Succinate + 2-Demethylmenaquinone 8  (cytosol)
   Genes: KDHFCO_02040

7. succinate dehydrogenase (methylmenaquinol 7: 0proton), EC 1.3.5.1
   Fumarate [cytosol] + methymenaquinol 7 [extracellular space] → Succinate [cytosol] + methylmenaquinone 7 [extracellular space]
   Genes: KDHFCO_02040

8. 3-Mercaptolactate:NAD+ oxidoreductase, EC 1.1.1.27
   NAD + 3-Mercaptolactate ⇌ H+ + NADH + Mercaptopyruvate  (cytosol)
   Genes: KDHFCO_02065 or KDHFCO_02475 or KDHFCO_05870 or KDHFCO_07460

9. methylmalonyl-CoA carboxy-lyase, EC 4.1.1.9
   H+ + L-methylmalonyl-CoA → CO2 + Propionyl-CoA  (cytosol)
   Genes: KDHFCO_09245

Genes: KDHFCO_03370, KDHFCO_02065, KDHFCO_02475, KDHFCO_05870, KDHFCO_07460, KDHFCO_02040, KDHFCO_09245

Subsystem: PWY-8086-GS